Fluorobenzoate degradation in Escherichia coli KTE75
Subsystem of AGORA2 Escherichia coli KTE75, a genome-scale metabolic model of Escherichia coli KTE75, version 2.01. It holds 3 reactions and 1 gene.

1. 3-fluorocyclohexadiene-cis,cis-1,2-diol-1-carboxylate:NAD+oxidoreductase (decarboxylating) (3FCHDCOR)
   3-Fluorocyclohexadiene-cis,cis-1,2-diol-1-carboxylate + Nicotinamide adenine dinucleotide -> 3-Fluorocatechol + Carbon dioxide + Nicotinamide adenine dinucleotide - reduced  (cytosol)
   Genes: WP_000347657.1

2. 4-fluorocyclohexadiene-cis,cis-1,2-diol-1-carboxylate:NAD+oxidoreductase (decarboxylating) (4FCHDCOR)
   4-Fluorocyclohexadiene-cis,cis-1,2-diol-1-carboxylate + Nicotinamide adenine dinucleotide <-> 4-Fluorocatechol + Carbon dioxide + Nicotinamide adenine dinucleotide - reduced  (cytosol)
   Genes: WP_000347657.1

3. 5-Fluorocyclohexadiene-cis,cis-1,2-diol-1-carboxylate:NAD+oxidoreductase (decarboxylating) (5FCHDCOR)
   5-Fluorocyclohexadiene-cis,cis-1,2-diol-1-carboxylate + Nicotinamide adenine dinucleotide <-> 4-Fluorocatechol + Carbon dioxide + Nicotinamide adenine dinucleotide - reduced  (cytosol)
   Genes: WP_000347657.1